AGORA2 Salmonella enterica subsp enterica serovar Agona str 15 H 03: Heme synthesis
Organism: Salmonella enterica subsp enterica serovar Agona str 15 H 03
9 reactions and 11 genes.

1. Ferrochelatase, Cytosol
   Fe2+ + Protoporphyrin => 2 proton + Protoheme  (cytosol)
   Genes: SA15_RS10375

2. Heme O synthase, EC 2.5.1.-
   Farnesyl diphosphate + Water + Protoheme => Heme O + Diphosphate  (cytosol)
   Genes: SA15_RS10135

3. glutamate-1-semialdehyde aminotransferase, EC 5.4.3.8
   L-Glutamate 1-semialdehyde <=> 5-Amino-4-oxopentanoate  (cytosol)
   Genes: SA15_RS25275

4. Porphobilinogen Synthase, EC 4.2.1.24
   2 5-Amino-4-oxopentanoate => 2 Water + proton + Porphobilinogen  (cytosol)
   Genes: SA15_RS09815

5. Hydroxymethylbilane Synthase, EC 2.5.1.61, 4.3.1.8
   Water + 4 Porphobilinogen => Hydroxymethylbilane + 4 Ammonium  (cytosol)
   Genes: SA15_RS24385

6. Uroporphyrinogen-Iii Synthase, EC 4.2.1.75
   Hydroxymethylbilane => Water + Uroporphyrinogen III  (cytosol)
   Genes: (SA15_RS24380 or WP_000025495.1) or (WP_000107078.1 or SA15_RS09805)

7. Uroporphyrinogen Decarboxylase (Uroporphyrinogen Iii), EC 4.1.1.37
   4 proton + Uroporphyrinogen III => 4 Carbon dioxide + Coproporphyrinogen III  (cytosol)
   Genes: SA15_RS28155

8. Coproporphyrinogen Oxidase (O2 Required), EC 1.3.3.3
   Coproporphyrinogen III + 2 proton + O2 => 2 Carbon dioxide + 2 Water + Protoporphyrinogen IX  (cytosol)
   Genes: SA15_RS13710

9. uroporphyrinogen decarboxylase (uroporphyrinogen I), EC 4.1.1.37
   UroporphyrinogenI + 4 proton => 4 Carbon dioxide + Coproporphyrinogen I  (cytosol)
   Genes: SA15_RS28155

Genes: SA15_RS13710, SA15_RS10375, SA15_RS25275, SA15_RS10135, SA15_RS24385, SA15_RS09815, SA15_RS24380, WP_000025495.1, WP_000107078.1, SA15_RS09805, SA15_RS28155